# ABC transporters - Porphyrobacter sp. ULC335
KEGG pathway poru02010
Organism: Porphyrobacter sp. ULC335 (Prokaryotes > Bacteria > Alphaproteobacteria > Porphyrobacter)
Derived from the reference map by orthology, which does not show that the pathway is active here.
Only part of this genome's gene assignments is listed here.
Class: Environmental Information Processing > Membrane transport

Interactions and regulation (reference wiring, genes placed by orthology):
- Lipopolysaccharide is linked to lptB (relation type not given).

Genes:
- lptB (KVF90_02160): lipopolysaccharide export system ATP-binding protein [K06861; EC 7.5.2.5]
